Starch and sucrose metabolism in Saccharomyces cerevisiae S288C
Subsystem of Model Exported from COBRA Toolbox (hongzhonglu/yeast_GEM_multi_omics_analysis), a genome-scale metabolic model of Saccharomyces cerevisiae S288C. It holds 15 reactions and 25 genes.

1. 1,3-beta-glucan synthase (r_0005)
   UDP-D-glucose => (1->3)-beta-D-glucan + H+ + UDP  (cytoplasm)
   Genes: (RHO1 [YPR165W] and FKS1 [YLR342W]) or (RHO1 [YPR165W] and GSC2 [YGR032W]) or (RHO1 [YPR165W] and FKS3 [YMR306W])
   Note: MetaNetX ID curated (PR #220)

2. 1,6-beta-glucan synthase (r_0006)
   UDP-D-glucose => (1->6)-beta-D-glucan + H+ + UDP  (cytoplasm)
   Genes: SKN1 [YGR143W] or KRE6 [YPR159W]

3. alpha,alpha-trehalase (r_0193)
   H2O + trehalose => 2 D-glucose  (cytoplasm)
   Genes: ATH1 [YPR026W] or NTH2 [YBR001C]

4. alpha,alpha-trehalose-phosphate synthase (UDP-forming) (r_0195)
   D-glucose 6-phosphate + UDP-D-glucose => alpha,alpha-trehalose 6-phosphate + H+ + UDP  (cytoplasm)
   Genes: (TPS1 [YBR126C] and TPS2 [YDR074W] and TSL1 [YML100W]) or (TPS1 [YBR126C] and TPS2 [YDR074W] and TPS3 [YMR261C])
   Note: MetaNetX ID curated (PR #220)

5. trehalose-phosphatase (r_1051)
   alpha,alpha-trehalose 6-phosphate + H2O => phosphate + trehalose  (cytoplasm)
   Genes: (TPS1 [YBR126C] and TPS2 [YDR074W] and TSL1 [YML100W]) or (TPS1 [YBR126C] and TPS2 [YDR074W] and TPS3 [YMR261C])

6. alpha,alpha-trehalase (r_0194)
   H2O + trehalose => 2 D-glucose  (cytoplasm)
   Genes: NTH1 [YDR001C]

7. sucrose glucohydrolase (r_4317)
   H2O + sucrose <=> D-fructose + D-glucose  (cytoplasm)
   Genes: IMA2 [YOL157C]
   Note: added after new annotation (PR #142)

8. Isomaltose 6-alpha-D-glucanohydrolase (r_4318)
   H2O + Isomaltose <=> D-glucose + alpha-D-Glucose  (cytoplasm)
   Genes: IMA2 [YOL157C]
   Note: added after new annotation (PR #142)

9. Dextrin 6-alpha-D-glucanohydrolase (r_4319)
   2 H2O + Dextrin <=> 2 D-glucose  (cytoplasm)
   Genes: IMA2 [YOL157C]
   Note: added after new annotation (PR #142)

10. Oligo-1,6-glucosidase IMA2 (EC 3.2.1.10) (Alpha-glucosidase) (Isomaltase 2) (r_4338)
   H2O + Starch <=> 2 alpha-D-Glucose  (cytoplasm)
   Genes: IMA2 [YOL157C]
   Note: added after new annotation (PR #142)

11. exo-1,3-beta-glucan glucohydrase (r_0370)
   (1->3)-beta-D-glucan + H2O => D-glucose  (cytoplasm)
   Genes: EXG2 [YDR261C] or BGL2 [YGR282C] or EXG1 [YLR300W] or DSE4 [YNR067C] or SPR1 [YOR190W]

12. glucan 1,4-alpha-glucosidase, vacuole (r_0464)
   glycogen + H2O => D-glucose  (cytoplasm)
   Genes: SGA1 [YIL099W]

13. glycogen (starch) synthase (r_0510)
   UDP-D-glucose => glycogen + H+ + UDP  (cytoplasm)
   Genes: (GSY1 [YFR015C] and GLG2 [YJL137C]) or (GSY1 [YFR015C] and GLG1 [YKR058W]) or (GLG2 [YJL137C] and GSY2 [YLR258W]) or (GLG1 [YKR058W] and GSY2 [YLR258W])
   Note: MetaNetX ID curated (PR #220) | model.S(610,399) curated (PR #222)

14. glucan 1,4-alpha-glucosidase (r_0463)
   glycogen + H2O => D-glucose  (cytoplasm)
   Genes: GDB1 [YPR184W]

15. alpha-glucosidase (r_4378)
   H2O + 6-O-alpha-D-glucopyranosyl-D-fructofuranose => D-fructose + D-glucose  (cytoplasm)